Porphyrin and chlorophyll metabolism in Clostridium baratii str. Sullivan
Subsystem of KBase model GCF_000789395.1, a genome-scale metabolic model of Clostridium baratii str. Sullivan. It holds 32 reactions and 21 genes.
The model file names no subsystems; reactions are grouped by the subsystem or pathway that their identifiers have in BiGG, VMH, KEGG or MetaCyc, so a group may be only a fragment of its pathway.

1. S-Adenosyl-L-methionine:precorrin-4 C20-methyltransferase (rxn02775_c0), EC 2.1.1.130
   S-Adenosyl-L-methionine + Precorrin 2 <-> S-Adenosyl-homocysteine + H+ + Precorrin 3A  (cytosol)
   Genes: U729_RS01250

2. cobalt-precorrin-4 methyltransferase (rxn04048_c0), EC 2.1.1.133
   S-Adenosyl-L-methionine + Cobalt-precorrin 4 <-> S-Adenosyl-homocysteine + H+ + Cobalt-precorrin 5  (cytosol)
   Genes: U729_RS01245

3. S-adenosyl-L-methionine:precorrin-4 C11 methyltransferase (rxn03514_c0), EC 2.1.1.133
   S-Adenosyl-L-methionine + Precorrin 4 <-> S-Adenosyl-homocysteine + H+ + Precorrin 5  (cytosol)
   Genes: U729_RS01245

4. S-Adenosyl-L-methionine:precorrin-3B C17-methyltransferase (rxn03513_c0), EC 2.1.1.131
   S-Adenosyl-L-methionine + Precorrin 3B <-> S-Adenosyl-homocysteine + 2 H+ + Precorrin 4  (cytosol)
   Genes: U729_RS01235

5. precorrin-3B C17-methyltransferase (rxn04047_c0), EC 2.1.1.131
   S-Adenosyl-L-methionine + Cobalt-precorrin 3 <-> S-Adenosyl-homocysteine + Cobalt-precorrin 4  (cytosol)
   Genes: U729_RS01235

6. ATP:cob(I)yrinic acid-a,c-diamide Cobeta-adenosyltransferase (rxn03535_c0), EC 2.5.1.17
   ATP + H+ + Cob(I)yrinate diamide <-> Triphosphate + Adenosyl cobyrinate diamide  (cytosol)
   Genes: U729_RS01205

7. ATP:cobinamide Cobeta-adenosyltransferase (rxn05029_c0), EC 2.5.1.17
   ATP + H+ + Cobinamide <-> Triphosphate + Adenosyl cobinamide  (cytosol)
   Genes: U729_RS01205

8. Adenosyl cobinamide kinase (rxn03536_c0), EC 2.7.1.156
   ATP + Adenosyl cobinamide <-> ADP + H+ + Adenosyl cobinamide phosphate  (cytosol)
   Genes: U729_RS01200

9. adenosylcobyric acid:(R)-1-aminopropan-2-yl phosphate ligase (rxn04384_c0), EC 6.3.1.10
   ATP + (R)-1-Aminopropan-2-yl phosphate + Adenosylcobyric acid <-> ADP + Phosphate + H+ + Adenosyl cobinamide phosphate  (cytosol)
   Genes: U729_RS01180

10. Adenosyl cobinamide phosphate guanyltransferase (rxn03537_c0), EC 2.7.7.62
   GTP + Adenosyl cobinamide phosphate <-> PPi + H+ + Adenosylcobinamide-GDP  (cytosol)
   Genes: U729_RS01200

11. Adenosylcobalamin 5'-phosphate synthase (rxn03538_c0), EC 2.7.8.26
   alpha-Ribazole + Adenosylcobinamide-GDP <-> H+ + GMP + Calomide  (cytosol)
   Genes: U729_RS01195

12. rxn04413 (rxn04413_c0), EC 2.7.1.156
   GTP + Adenosyl cobinamide <-> GDP + H+ + Adenosyl cobinamide phosphate  (cytosol)
   Genes: U729_RS01200

13. adenosylcobyric acid:(R)-1-aminopropan-2-ol ligase (ADP-forming) (rxn05054_c0), EC 6.3.1.10
   ATP + 1-Aminopropan-2-ol + Adenosylcobyric acid <-> ADP + Phosphate + H+ + Adenosyl cobinamide  (cytosol)
   Genes: U729_RS01180

14. adenosylcobyric acid synthase (glutamine-hydrolysing) (rxn03540_c0), EC 6.3.5.10
   4 H2O + 4 ATP + 4 L-Glutamine + Adenosyl cobyrinate diamide <-> 4 ADP + 4 Phosphate + 4 L-Glutamate + 4 H+ + Adenosylcobyric acid  (cytosol)
   Genes: U729_RS13520 and U729_RS01165

15. L-Glutamate:tRNA(Glu) ligase (AMP-forming) (rxn06937_c0), EC 6.1.1.17, 6.1.1.24
   ATP + L-Glutamate + tRNA-Glu -> PPi + AMP + H+ + L-Glutamyl-tRNA-Glu  (cytosol)
   Genes: U729_RS07365

16. L-glutamate-semialdehyde: NADP+ oxidoreductase(L-glutamyl-tRNA(Glu)-forming) (rxn06591_c0), EC 1.2.1.70
   NADPH + H+ + L-Glutamyl-tRNA-Glu <-> NADP + L-Glutamate1-semialdehyde + tRNA-Glu  (cytosol)
   Genes: U729_RS00725

17. (S)-4-Amino-5-oxopentanoate 4,5-aminomutase (rxn01629_c0), EC 5.4.3.8
   5-Aminolevulinate <-> L-Glutamate1-semialdehyde  (cytosol)
   Genes: U729_RS00700

18. 5-aminolevulinate hydro-lyase (adding 5-aminolevulinate and cyclizing; porphobilinogen-forming) (rxn00029_c0), EC 4.2.1.24
   2 5-Aminolevulinate -> 2 H2O + H+ + Porphobilinogen  (cytosol)
   Genes: U729_RS00705

19. porphobilinogen:(4-[2-carboxyethyl]-3-[carboxymethyl]pyrrol-2-yl)methyltransferase (hydrolysing) (rxn00060_c0), EC 2.5.1.61, 4.3.1.8
   H2O + 4 Porphobilinogen -> 4 NH3 + Hydroxymethylbilane  (cytosol)
   Genes: U729_RS00715

20. Hydroxymethylbilane hydro-lyase(cyclizing) (rxn02264_c0), EC 4.2.1.75
   Hydroxymethylbilane <-> H2O + UroporphyrinogenIII  (cytosol)
   Genes: U729_RS00710

21. Uroporphyrinogen-III carboxy-lyase (rxn02288_c0), EC 4.1.1.37
   4 H+ + UroporphyrinogenIII -> 4 CO2 + CoproporphyrinogenIII  (cytosol)

22. Coproporphyrinogen:oxygen oxidoreductase(decarboxylating) (rxn02303_c0), EC 1.3.3.3
   O2 + 2 H+ + CoproporphyrinogenIII <-> 2 H2O + 2 CO2 + ProtoporphyrinogenIX  (cytosol)
   Genes: U729_RS00250

23. Protoporphyrinogen-IX:oxygen oxidoreductase (rxn02304_c0), EC 1.3.3.4
   3 O2 + 2 ProtoporphyrinogenIX <-> 6 H2O + 2 Protoporphyrin  (cytosol)
   Genes: U729_RS03415

24. protoheme ferro-lyase (protoporphyrin-forming) (rxn00224_c0), EC 4.99.1.1
   Protoporphyrin + Fe2+ -> Heme + 2 H+  (cytosol)

25. L-threonine-O-3-phosphate carboxy-lyase (rxn04385_c0), EC 4.1.1.81
   H+ + L-Threonine phosphate -> CO2 + (R)-1-Aminopropan-2-yl phosphate  (cytosol)
   Genes: U729_RS01175

26. precorrin-8X methylmutase (rxn04052_c0), EC 5.4.1.2, 5.4.99.60
   2 H+ + Cobalt-precorrin 8 <-> Cobyrinate  (cytosol)
   Genes: U729_RS01270

27. Nicotinate-nucleotide:dimethylbenzimidazole phospho-D-ribosyltransferase (rxn02897_c0), EC 2.4.2.21
   Nicotinate ribonucleotide + Dimethylbenzimidazole <-> H+ + Niacin + alpha-Ribazole 5'-phosphate  (cytosol)
   Genes: U729_RS01210

28. alpha-ribazole 5-phosphate phosphatase (rxn03150_c0), EC 3.1.3.73
   H2O + alpha-Ribazole 5'-phosphate -> Phosphate + alpha-Ribazole  (cytosol)

29. S-Adenosyl-L-methionine:uroporphyrin-III C-methyltransferase (rxn02056_c0), EC 4.99.1.4
   2 H+ + Siroheme <-> Sirohydrochlorin + Fe2+  (cytosol)
   Genes: U729_RS01280

30. sirohydrochlorin cobalt-lyase (rxn04045_c0), EC 4.99.1.3
   Co2+ + Sirohydrochlorin <-> 2 H+ + Cobalt-precorrin 2  (cytosol)
   Genes: U729_RS01280

31. Precorrin 8X 11,12-methylmutase (rxn03512_c0), EC 5.4.1.2, 5.4.99.61
   3 H+ + Precorrin 8 <-> Hydrogenobyrinate  (cytosol)
   Genes: U729_RS01270

32. S-Adenosyl-L-methionine:uroporphyrin-III C-methyltransferase (rxn02774_c0), EC 1.3.1.76
   NAD + Precorrin 2 -> NADH + 2 H+ + Sirohydrochlorin  (cytosol)